One subsystem of KBase model GCF_000023705.1, a genome-scale metabolic model of Methylotenera mobilis JLW8: 21 reactions and 8 genes.
The model file names no subsystems; reactions are grouped by the subsystem or pathway that their identifiers have in BiGG, VMH, KEGG or MetaCyc, so a group may be only a fragment of its pathway.

1. Cob(1)alamin transport via ABC system, EC 3.6.3.33
   H2O [cytosol] + ATP [cytosol] + Cbl [extracellular space] => ADP [cytosol] + Phosphate [cytosol] + H+ [cytosol] + Cbl [cytosol]
   Genes: MMOL_RS01425

2. D-glucosamine transport via PEP:Pyr PTS
   Phosphoenolpyruvate [cytosol] + GLUM [extracellular space] <=> Pyruvate [cytosol] + D-Glucosamine phosphate [cytosol]
   Genes: MMOL_RS10915

3. D-fructose transport via PEP:Pyr PTS
   Phosphoenolpyruvate [cytosol] + D-Fructose [extracellular space] <=> Pyruvate [cytosol] + D-fructose-1-phosphate [cytosol]
   Genes: MMOL_RS10915

4. mannitol transport via PEP:Pyr PTS
   Phosphoenolpyruvate [cytosol] + D-Mannitol [extracellular space] <=> Pyruvate [cytosol] + D-mannitol-1-phosphate [cytosol]
   Genes: MMOL_RS10915

5. maltose transport via PEP:Pyr PTS
   Phosphoenolpyruvate [cytosol] + Maltose [extracellular space] <=> Pyruvate [cytosol] + maltose-6-phosphate [cytosol]
   Genes: MMOL_RS10915

6. sucrose transport via PEP:Pyr PTS
   Phosphoenolpyruvate [cytosol] + Sucrose [extracellular space] <=> Pyruvate [cytosol] + 6-Phosphosucrose [cytosol]
   Genes: MMOL_RS10915

7. Galactitol transport via PEP:Pyr PTS
   Phosphoenolpyruvate [cytosol] + Dulcose [extracellular space] <=> Pyruvate [cytosol] + Galactitol 1-phosphate [cytosol]
   Genes: MMOL_RS10915

8. N-Acetyl-D-glucosamine transport via PEP:Pyr PTS
   Phosphoenolpyruvate [cytosol] + N-Acetyl-D-glucosamine [extracellular space] <=> Pyruvate [cytosol] + N-Acetyl-D-glucosamine 6-phosphate [cytosol]
   Genes: MMOL_RS10915

9. arbutin transport via PEP:Pyr PTS
   Phosphoenolpyruvate [cytosol] + Ursin [extracellular space] <=> Pyruvate [cytosol] + Arbutin-6P [cytosol]
   Genes: MMOL_RS10915

10. D-sorbitol transport via PEP:Pyr PTS
   Phosphoenolpyruvate [cytosol] + Sorbitol [extracellular space] <=> Pyruvate [cytosol] + Sorbitol 6-phosphate [cytosol]
   Genes: MMOL_RS10915

11. D-mannose transport via PEP:Pyr PTS
   Phosphoenolpyruvate [cytosol] + D-Mannose [extracellular space] <=> Pyruvate [cytosol] + D-mannose-6-phosphate [cytosol]
   Genes: MMOL_RS10915

12. D-glucose transport via PEP:Pyr PTS
   D-Glucose [extracellular space] + Phosphoenolpyruvate [cytosol] <=> Pyruvate [cytosol] + D-glucose-6-phosphate [cytosol]
   Genes: MMOL_RS10915

13. trehalose transport via PEP:Pyr PTS
   Phosphoenolpyruvate [cytosol] + TRHL [extracellular space] <=> Pyruvate [cytosol] + Trehalose 6-phosphate [cytosol]
   Genes: MMOL_RS10915

14. Na+/glutamate symport
   L-Glutamate [extracellular space] + Na+ [extracellular space] <=> L-Glutamate [cytosol] + Na+ [cytosol]
   Genes: MMOL_RS11225

15. ethanesulfonate transport via ABC system
   H2O [cytosol] + ATP [cytosol] + ethanesulfonate [extracellular space] => ADP [cytosol] + Phosphate [cytosol] + H+ [cytosol] + ethanesulfonate [cytosol]
   Genes: MMOL_RS00510 and MMOL_RS00500 and MMOL_RS00515 and MMOL_RS00475 and MMOL_RS00520

16. ATP phosphohydrolase (taurine-importing), EC 3.6.3.36, 3.A.1.17.-
   H2O [cytosol] + ATP [cytosol] + Taurine [extracellular space] => ADP [cytosol] + Phosphate [cytosol] + H+ [cytosol] + Taurine [cytosol]
   Genes: MMOL_RS00510 and MMOL_RS00500 and MMOL_RS00515 and MMOL_RS00475 and MMOL_RS00520

17. Isethionate transport via ABC system
   H2O [cytosol] + ATP [cytosol] + Isethionate [extracellular space] => ADP [cytosol] + Phosphate [cytosol] + H+ [cytosol] + Isethionate [cytosol]
   Genes: MMOL_RS00510 and MMOL_RS00500 and MMOL_RS00515 and MMOL_RS00475 and MMOL_RS00520

18. butanesulfonate transport via ABC system
   H2O [cytosol] + ATP [cytosol] + butanesulfonate [extracellular space] => ADP [cytosol] + Phosphate [cytosol] + H+ [cytosol] + butanesulfonate [cytosol]
   Genes: MMOL_RS00510 and MMOL_RS00500 and MMOL_RS00515 and MMOL_RS00475 and MMOL_RS00520

19. sulfoacetate transport via ABC system
   H2O [cytosol] + ATP [cytosol] + Sulfoacetate [extracellular space] => ADP [cytosol] + Phosphate [cytosol] + H+ [cytosol] + Sulfoacetate [cytosol]
   Genes: MMOL_RS00510 and MMOL_RS00500 and MMOL_RS00515 and MMOL_RS00475 and MMOL_RS00520

20. methanesulfonate transport via ABC system
   H2O [cytosol] + ATP [cytosol] + methanesulfonate [extracellular space] => ADP [cytosol] + Phosphate [cytosol] + H+ [cytosol] + methanesulfonate [cytosol]
   Genes: MMOL_RS00510 and MMOL_RS00500 and MMOL_RS00515 and MMOL_RS00475 and MMOL_RS00520

21. manganese transport in via proton symport, EC 2.A.55.-.-
   Mn2+ [extracellular space] + H+ [extracellular space] => Mn2+ [cytosol] + H+ [cytosol]

Subsystem: Transport, Inner Membrane